Propanoate metabolism in Bacteroides vulgatus ATCC 8482
Subsystem of AGORA 1.03 Bacteroides vulgatus ATCC 8482, a genome-scale metabolic model of Bacteroides vulgatus ATCC 8482. It holds 6 reactions and 11 genes.

- acetoacetate + ATP + CoA → Acetoacetyl-CoA + AMP + Diphosphate in the cytosol. Acetoacetyl Coenzyme A:Acetate Coa-Transferase (EC 6.2.1.16), encoded by 435590.12.peg.4126 or 435590.12.peg.9 or 435590.12.peg.1594 or 435590.12.peg.3226 or 435590.12.peg.2893.
- Succinyl-CoA ⇌ (R)-methylmalonyl-CoA(5-) in the cytosol. Methylmalonyl-CoA mutase, encoded by 435590.12.peg.328.
- (R)-methylmalonyl-CoA(5-) ⇌ (S)-methylmalonyl-CoA(5-) in the cytosol. methylmalonyl-CoA epimerase (EC 5.1.99.1), encoded by 435590.12.peg.2655.
- 2-Oxobutanoate + CoA → Formate + Propanoyl-CoA in the cytosol. 2-Oxobutanoate formate lyase (EC 2.3.1, 2.3.1.54), encoded by 435590.12.peg.1526 or 435590.12.peg.3074.
- phosphate + Propanoyl-CoA → CoA + Propanoyl phosphate in the cytosol. Phosphate acetyltransferase (EC 2.3.1.222, 2.3.1.8), encoded by 435590.12.peg.555.
- ADP + Propanoyl phosphate ⇌ ATP + propionate in the cytosol. Propionate kinase (EC 2.7.2.15), encoded by 435590.12.peg.556.